One subsystem of AGORA2 Enterobacter sp MGH 8, a genome-scale metabolic model of Enterobacter sp MGH 8, version 2.01: 3 reactions and 2 genes.

- 6,7-dihydrobiopterin + proton + Nicotinamide adenine dinucleotide - reduced → Nicotinamide adenine dinucleotide + 5,6,7,8-tetrahydrobiopterin in the cytosol. 6, 7-Dihydropteridine Reductase (EC 1.5.1.34), encoded by L354_RS17635.
- GTP + Water → 7,8-dihydroneopterin 3-triphosphate(4-) + Formate + proton in the cytosol. GTP Cyclohydrolase I (EC 3.5.4.16), encoded by L354_RS09465.
- 6,7-dihydrobiopterin + proton + Nicotinamide adenine dinucleotide phosphate - reduced → Nicotinamide adenine dinucleotide phosphate + 5,6,7,8-tetrahydrobiopterin in the cytosol. NADPH:6, 7-Dihydropteridine Oxidoreductase Ec:1.5.1.34, encoded by L354_RS17635.

Subsystem: Tetrahydrobiopterin metabolism